Transport, periplasmatic in Escherichia coli KTE58 (part 5 of 5)
Subsystem of AGORA2 Escherichia coli KTE58, a genome-scale metabolic model of Escherichia coli KTE58, version 2.01. It holds 1134 reactions.

919. Glucuronate transport in via proton symport SKF 96990 Glucuronide, periplasmatic
   H+ [periplasm] + SKF 96990 Glucuronide [periplasm] → H+ [cytosol] + SKF 96990 Glucuronide [cytosol]

920. beta-glucuronidase reaction product export SKF 96990, periplasmatic
   SKF 96990 [cytosol] → SKF 96990 [periplasm]

921. SKF 96990 diffusion extracellular to periplasm
   SKF 96990 [extracellular space] ⇌ SKF 96990 [periplasm]

922. SKF 89124 Glucuronide diffusion extracellular to periplasm
   SKF 89124 Glucuronide [extracellular space] ⇌ SKF 89124 Glucuronide [periplasm]

923. Glucuronate transport in via proton symport SKF 89124 Glucuronide, periplasmatic
   H+ [periplasm] + SKF 89124 Glucuronide [periplasm] → H+ [cytosol] + SKF 89124 Glucuronide [cytosol]

924. beta-glucuronidase reaction product export Hydroxy Ropinirole, periplasmatic
   Hydroxy Ropinirole [cytosol] → Hydroxy Ropinirole [periplasm]

925. Hydroxy Ropinirole diffusion extracellular to periplasm
   Hydroxy Ropinirole [extracellular space] ⇌ Hydroxy Ropinirole [periplasm]

926. rosuvastatin-glucuronide diffusion extracellular to periplasm
   rosuvastatin-glucuronide [extracellular space] ⇌ rosuvastatin-glucuronide [periplasm]

927. Glucuronate transport in via proton symport rosuvastatin-glucuronide, periplasmatic
   H+ [periplasm] + rosuvastatin-glucuronide [periplasm] → H+ [cytosol] + rosuvastatin-glucuronide [cytosol]

928. beta-glucuronidase reaction product export rosuvastatin, periplasmatic
   rosuvastatin [cytosol] → rosuvastatin [periplasm]

929. rosuvastatin diffusion extracellular to periplasm
   rosuvastatin [extracellular space] ⇌ rosuvastatin [periplasm]

930. R-6-Hydroxywarfarin Glucuronate diffusion extracellular to periplasm
   R-6-Hydroxywarfarin Glucuronate [extracellular space] ⇌ R-6-Hydroxywarfarin Glucuronate [periplasm]

931. Glucuronate transport in via proton symport R-6-Hydroxywarfarin Glucuronate, periplasmatic
   R-6-Hydroxywarfarin Glucuronate [periplasm] + H+ [periplasm] → R-6-Hydroxywarfarin Glucuronate [cytosol] + H+ [cytosol]

932. beta-glucuronidase reaction product export R-6-Hydroxywarfarin, periplasmatic
   R-6-Hydroxywarfarin [cytosol] → R-6-Hydroxywarfarin [periplasm]

933. R-6-Hydroxywarfarin diffusion extracellular to periplasm
   R-6-Hydroxywarfarin [extracellular space] ⇌ R-6-Hydroxywarfarin [periplasm]

934. R-7-Hydroxy Warfarin Glucuronate diffusion extracellular to periplasm
   R-7-Hydroxy Warfarin Glucuronate [extracellular space] ⇌ R-7-Hydroxy Warfarin Glucuronate [periplasm]

935. Glucuronate transport in via proton symport R-7-Hydroxy Warfarin Glucuronate, periplasmatic
   R-7-Hydroxy Warfarin Glucuronate [periplasm] + H+ [periplasm] → R-7-Hydroxy Warfarin Glucuronate [cytosol] + H+ [cytosol]

936. beta-glucuronidase reaction product export R-7-Hydroxywarfarin, periplasmatic
   R-7-Hydroxywarfarin [cytosol] → R-7-Hydroxywarfarin [periplasm]

937. R-7-Hydroxywarfarin diffusion extracellular to periplasm
   R-7-Hydroxywarfarin [extracellular space] ⇌ R-7-Hydroxywarfarin [periplasm]

938. R-8-Hydroxywarfarin Glucuronate diffusion extracellular to periplasm
   R-8-Hydroxywarfarin Glucuronate [extracellular space] ⇌ R-8-Hydroxywarfarin Glucuronate [periplasm]

939. Glucuronate transport in via proton symport R-8-Hydroxywarfarin Glucuronate, periplasmatic
   R-8-Hydroxywarfarin Glucuronate [periplasm] + H+ [periplasm] → R-8-Hydroxywarfarin Glucuronate [cytosol] + H+ [cytosol]

940. beta-glucuronidase reaction product export R-8-Hydroxywarfarin, periplasmatic
   R-8-Hydroxywarfarin [cytosol] → R-8-Hydroxywarfarin [periplasm]

941. R-8-Hydroxywarfarin diffusion extracellular to periplasm
   R-8-Hydroxywarfarin [extracellular space] ⇌ R-8-Hydroxywarfarin [periplasm]

942. Salicin diffusion extracellular to periplasm
   Salicin [extracellular space] ⇌ Salicin [periplasm]

943. salicin transport via PEP:Pyr PTS, periplasmatic
   Phosphoenolpyruvate [cytosol] + Salicin [periplasm] → Pyruvate [cytosol] + Salicin 6-phosphate [cytosol]

944. D-glucitol diffusion extracellular to periplasm
   D-glucitol [extracellular space] ⇌ D-glucitol [periplasm]

945. D sorbitol transport via PEPPyr PTS, periplasmatic
   Phosphoenolpyruvate [cytosol] + D-glucitol [periplasm] → Pyruvate [cytosol] + D-Sorbitol 6-phosphate [cytosol]

946. beta-glucuronidase reaction product export Sb-611855 (Intermediate Of M3), periplasmatic
   Sb-611855 (Intermediate Of M3) [cytosol] → Sb-611855 (Intermediate Of M3) [periplasm]

947. Sb-611855 (Intermediate Of M3) diffusion extracellular to periplasm
   Sb-611855 (Intermediate Of M3) [extracellular space] ⇌ Sb-611855 (Intermediate Of M3) [periplasm]

948. beta-glucuronidase reaction product export Sb_Y (Intermediate Of M4), periplasmatic
   Sb_Y (Intermediate Of M4) [cytosol] → Sb_Y (Intermediate Of M4) [periplasm]

949. Sb_Y (Intermediate Of M4) diffusion extracellular to periplasm
   Sb_Y (Intermediate Of M4) [extracellular space] ⇌ Sb_Y (Intermediate Of M4) [periplasm]

950. SCH 488128 diffusion extracellular to periplasm
   SCH 488128 [extracellular space] ⇌ SCH 488128 [periplasm]

951. Glucuronate transport in via proton symport SCH 488128, periplasmatic
   H+ [periplasm] + SCH 488128 [periplasm] → H+ [cytosol] + SCH 488128 [cytosol]

952. SCH 57871 Glucuronide diffusion extracellular to periplasm
   SCH 57871 Glucuronide [extracellular space] ⇌ SCH 57871 Glucuronide [periplasm]

953. Glucuronate transport in via proton symport SCH 57871 Glucuronide, periplasmatic
   H+ [periplasm] + SCH 57871 Glucuronide [periplasm] → H+ [cytosol] + SCH 57871 Glucuronide [cytosol]

954. beta-glucuronidase reaction product export SCH 57871, periplasmatic
   SCH 57871 [cytosol] → SCH 57871 [periplasm]

955. SCH 57871 diffusion extracellular to periplasm
   SCH 57871 [extracellular space] ⇌ SCH 57871 [periplasm]

956. selenite diffusion extracellular to periplasm
   selenite [extracellular space] ⇌ selenite [periplasm]

957. selenate diffusion extracellular to periplasm
   selenate [extracellular space] ⇌ selenate [periplasm]

958. D-serine diffusion extracellular to periplasm
   D-serine [extracellular space] ⇌ D-serine [periplasm]

959. d_Serine transport via proton symport, periplasmatic
   H+ [periplasm] + D-serine [periplasm] ⇌ H+ [cytosol] + D-serine [cytosol]

960. L-serine diffusion extracellular to periplasm
   L-serine [extracellular space] ⇌ L-serine [periplasm]

961. Major Facilitator (Mfs) Tcdb:2.A.18.8.1, periplasmatic
   H+ [periplasm] + L-serine [periplasm] → H+ [cytosol] + L-serine [cytosol]

962. Major Facilitator (Mfs) Tcdb:2.A.1.44.1, periplasmatic
   L-serine [periplasm] ⇌ L-serine [cytosol]

963. Nw 1689 Acyl Glucuronide diffusion extracellular to periplasm
   Nw 1689 Acyl Glucuronide [extracellular space] ⇌ Nw 1689 Acyl Glucuronide [periplasm]

964. Glucuronate transport in via proton symport Nw 1689 Acyl Glucuronide, periplasmatic
   H+ [periplasm] + Nw 1689 Acyl Glucuronide [periplasm] → H+ [cytosol] + Nw 1689 Acyl Glucuronide [cytosol]

965. beta-glucuronidase reaction product export Nw 1689 (N-Dealkylated Safinamide), periplasmatic
   Nw 1689 (N-Dealkylated Safinamide) [cytosol] → Nw 1689 (N-Dealkylated Safinamide) [periplasm]

966. Nw 1689 (N-Dealkylated Safinamide) diffusion extracellular to periplasm
   Nw 1689 (N-Dealkylated Safinamide) [extracellular space] ⇌ Nw 1689 (N-Dealkylated Safinamide) [periplasm]

967. Sulfathiazole Glucuronide diffusion extracellular to periplasm
   Sulfathiazole Glucuronide [extracellular space] ⇌ Sulfathiazole Glucuronide [periplasm]

968. Glucuronate transport in via proton symport Sulfathiazole Glucuronide, periplasmatic
   H+ [periplasm] + Sulfathiazole Glucuronide [periplasm] → H+ [cytosol] + Sulfathiazole Glucuronide [cytosol]

969. beta-glucuronidase reaction product export Sulfathiazole, periplasmatic
   Sulfathiazole [cytosol] → Sulfathiazole [periplasm]

970. Sulfathiazole diffusion extracellular to periplasm
   Sulfathiazole [extracellular space] ⇌ Sulfathiazole [periplasm]

971. Siroheme diffusion extracellular to periplasm
   Siroheme [extracellular space] ⇌ Siroheme [periplasm]

972. Siroheme transport via ABC system, periplasmatic
   ATP [cytosol] + H2O [cytosol] + Siroheme [periplasm] → ADP [cytosol] + H+ [cytosol] + phosphate [cytosol] + Siroheme [cytosol]

973. simvastatin-acyl-glucuronide diffusion extracellular to periplasm
   simvastatin-acyl-glucuronide [extracellular space] ⇌ simvastatin-acyl-glucuronide [periplasm]

974. Glucuronate transport in via proton symport simvastatin-acyl-glucuronide, periplasmatic
   H+ [periplasm] + simvastatin-acyl-glucuronide [periplasm] → H+ [cytosol] + simvastatin-acyl-glucuronide [cytosol]

975. 2-Sulfamoylacetylphenol Glucuronide diffusion extracellular to periplasm
   2-Sulfamoylacetylphenol Glucuronide [extracellular space] ⇌ 2-Sulfamoylacetylphenol Glucuronide [periplasm]

976. Glucuronate transport in via proton symport 2-Sulfamoylacetylphenol Glucuronide, periplasmatic
   H+ [periplasm] + 2-Sulfamoylacetylphenol Glucuronide [periplasm] → H+ [cytosol] + 2-Sulfamoylacetylphenol Glucuronide [cytosol]

977. beta-glucuronidase reaction product export 2-Sulfamoylacetylphenol, periplasmatic
   2-Sulfamoylacetylphenol [cytosol] → 2-Sulfamoylacetylphenol [periplasm]

978. 2-Sulfamoylacetylphenol diffusion extracellular to periplasm
   2-Sulfamoylacetylphenol [extracellular space] ⇌ 2-Sulfamoylacetylphenol [periplasm]

979. beta-glucuronidase reaction product export simvastatin dihydroxy acid form, periplasmatic
   simvastatin dihydroxy acid form [cytosol] → simvastatin dihydroxy acid form [periplasm]

980. simvastatin dihydroxy acid form diffusion extracellular to periplasm
   simvastatin dihydroxy acid form [extracellular space] ⇌ simvastatin dihydroxy acid form [periplasm]

981. SN38 glucuronide diffusion extracellular to periplasm
   SN38 glucuronide [extracellular space] ⇌ SN38 glucuronide [periplasm]

982. Glucuronate transport in via proton symport SN38 glucuronide, periplasmatic
   H+ [periplasm] + SN38 glucuronide [periplasm] → H+ [cytosol] + SN38 glucuronide [cytosol]

983. beta-glucuronidase reaction product export SN-38 (active metabolite of irinotecan), periplasmatic
   SN-38 [cytosol] → SN-38 [periplasm]

984. SN-38 diffusion extracellular to periplasm
   SN-38 [extracellular space] ⇌ SN-38 [periplasm]

985. sulfate diffusion extracellular to periplasm
   sulfate [extracellular space] ⇌ sulfate [periplasm]

986. sulfate transport in via proton symport, periplasmatic
   H+ [periplasm] + sulfate [periplasm] ⇌ H+ [cytosol] + sulfate [cytosol]

987. sulfate transport via ABC system, periplasmatic, EC 3.6.3.25
   ATP [cytosol] + H2O [cytosol] + sulfate [periplasm] → ADP [cytosol] + H+ [cytosol] + phosphate [cytosol] + sulfate [cytosol]

988. Spermidine diffusion extracellular to periplasm
   Spermidine [extracellular space] ⇌ Spermidine [periplasm]

989. spermidine transport via ABC system, periplasmatic, EC 3.6.3.31
   ATP [cytosol] + H2O [cytosol] + Spermidine [periplasm] → ADP [cytosol] + H+ [cytosol] + phosphate [cytosol] + Spermidine [cytosol]

990. Sulfinpyrazone Glucuronide diffusion extracellular to periplasm
   Sulfinpyrazone Glucuronide [extracellular space] ⇌ Sulfinpyrazone Glucuronide [periplasm]

991. Glucuronate transport in via proton symport Sulfinpyrazone Glucuronide, periplasmatic
   H+ [periplasm] + Sulfinpyrazone Glucuronide [periplasm] → H+ [cytosol] + Sulfinpyrazone Glucuronide [cytosol]

992. Sulfinpyrazone Sulfone Glucuronide diffusion extracellular to periplasm
   Sulfinpyrazone Sulfone Glucuronide [extracellular space] ⇌ Sulfinpyrazone Sulfone Glucuronide [periplasm]

993. Glucuronate transport in via proton symport Sulfinpyrazone Sulfone Glucuronide, periplasmatic
   H+ [periplasm] + Sulfinpyrazone Sulfone Glucuronide [periplasm] → H+ [cytosol] + Sulfinpyrazone Sulfone Glucuronide [cytosol]

994. beta-glucuronidase reaction product export Sulfinpyrazone Sulfone, periplasmatic
   Sulfinpyrazone Sulfone [cytosol] → Sulfinpyrazone Sulfone [periplasm]

995. Sulfinpyrazone Sulfone diffusion extracellular to periplasm
   Sulfinpyrazone Sulfone [extracellular space] ⇌ Sulfinpyrazone Sulfone [periplasm]

996. beta-glucuronidase reaction product export Sulfinpyrazone, periplasmatic
   Sulfinpyrazone [cytosol] → Sulfinpyrazone [periplasm]

997. Sulfinpyrazone diffusion extracellular to periplasm
   Sulfinpyrazone [extracellular space] ⇌ Sulfinpyrazone [periplasm]

998. Sitagliptin M3 (Ether Glucuronide Conjugate Of A Hydroxylated Derivative) diffusion extracellular to periplasm
   Sitagliptin M3 (Ether Glucuronide Conjugate Of A Hydroxylated Derivative) [extracellular space] ⇌ Sitagliptin M3 (Ether Glucuronide Conjugate Of A Hydroxylated Derivative) [periplasm]

999. Glucuronate transport in via proton symport Sitagliptin M3 (Ether Glucuronide Conjugate Of A Hydroxylated Derivative), periplasm... <Preview truncated at 128 characters>
   H+ [periplasm] + Sitagliptin M3 (Ether Glucuronide Conjugate Of A Hydroxylated Derivative) [periplasm] → H+ [cytosol] + Sitagliptin M3 (Ether Glucuronide Conjugate Of A Hydroxylated Derivative) [cytosol]

1000. Sitagliptin M4 (N-Carbomyl Glucuronide Conjugate) diffusion extracellular to periplasm
   Sitagliptin M4 (N-Carbomyl Glucuronide Conjugate) [extracellular space] ⇌ Sitagliptin M4 (N-Carbomyl Glucuronide Conjugate) [periplasm]

1001. Glucuronate transport in via proton symport Sitagliptin M4 (N-Carbomyl Glucuronide Conjugate), periplasmatic
   H+ [periplasm] + Sitagliptin M4 (N-Carbomyl Glucuronide Conjugate) [periplasm] → H+ [cytosol] + Sitagliptin M4 (N-Carbomyl Glucuronide Conjugate) [cytosol]

1002. beta-glucuronidase reaction product export Sitagliptin, periplasmatic
   Sitagliptin [cytosol] → Sitagliptin [periplasm]

1003. Sitagliptin diffusion extracellular to periplasm
   Sitagliptin [extracellular space] ⇌ Sitagliptin [periplasm]

1004. Stachyose diffusion extracellular to periplasm
   Stachyose [extracellular space] ⇌ Stachyose [periplasm]

1005. stachyose transport via ABC system (import), periplasmatic
   ATP [cytosol] + H2O [cytosol] + Stachyose [periplasm] → ADP [cytosol] + H+ [cytosol] + phosphate [cytosol] + Stachyose [cytosol]

1006. Sucrose diffusion extracellular to periplasm
   Sucrose [extracellular space] ⇌ Sucrose [periplasm]

1007. sucrose transport via PEP:Pyr PTS, periplasmatic
   Phosphoenolpyruvate [cytosol] + Sucrose [periplasm] → Pyruvate [cytosol] + Sucrose 6-phosphate [cytosol]

1008. sulfoacetate diffusion extracellular to periplasm
   sulfoacetate [extracellular space] ⇌ sulfoacetate [periplasm]

1009. sulfoacetate transport via ABC system, periplasmatic
   ATP [cytosol] + H2O [cytosol] + sulfoacetate [periplasm] → ADP [cytosol] + H+ [cytosol] + phosphate [cytosol] + sulfoacetate [cytosol]

1010. S-4-Hydroxywarfarin Glucuronate diffusion extracellular to periplasm
   S-4-Hydroxywarfarin Glucuronate [extracellular space] ⇌ S-4-Hydroxywarfarin Glucuronate [periplasm]

1011. Glucuronate transport in via proton symport S-4-Hydroxywarfarin Glucuronate, periplasmatic
   S-4-Hydroxywarfarin Glucuronate [periplasm] + H+ [periplasm] → S-4-Hydroxywarfarin Glucuronate [cytosol] + H+ [cytosol]

1012. beta-glucuronidase reaction product export S-4-Hydroxywarfarin, periplasmatic
   S-4-Hydroxywarfarin [cytosol] → S-4-Hydroxywarfarin [periplasm]

1013. S-4-Hydroxywarfarin diffusion extracellular to periplasm
   S-4-Hydroxywarfarin [extracellular space] ⇌ S-4-Hydroxywarfarin [periplasm]

1014. S-6-Hydroxywarfarin Glucuronate diffusion extracellular to periplasm
   S-6-Hydroxywarfarin Glucuronate [extracellular space] ⇌ S-6-Hydroxywarfarin Glucuronate [periplasm]

1015. Glucuronate transport in via proton symport S-6-Hydroxywarfarin Glucuronate, periplasmatic
   S-6-Hydroxywarfarin Glucuronate [periplasm] + H+ [periplasm] → S-6-Hydroxywarfarin Glucuronate [cytosol] + H+ [cytosol]

1016. beta-glucuronidase reaction product export S-6-Hydroxywarfarin, periplasmatic
   S-6-Hydroxywarfarin [cytosol] → S-6-Hydroxywarfarin [periplasm]

1017. S-6-Hydroxywarfarin diffusion extracellular to periplasm
   S-6-Hydroxywarfarin [extracellular space] ⇌ S-6-Hydroxywarfarin [periplasm]

1018. D-Tagaturonate diffusion extracellular to periplasm
   D-Tagaturonate [extracellular space] ⇌ D-Tagaturonate [periplasm]

1019. D-Tagaturonate transport via ABC system, periplasmatic
   ATP [cytosol] + H2O [cytosol] + D-Tagaturonate [periplasm] → ADP [cytosol] + H+ [cytosol] + phosphate [cytosol] + D-Tagaturonate [cytosol]

1020. N-(2-Methyl-3-Chlorophenyl)-Anthranilic Acid diffusion extracellular to periplasm
   N-(2-Methyl-3-Chlorophenyl)-Anthranilic Acid [extracellular space] ⇌ N-(2-Methyl-3-Chlorophenyl)-Anthranilic Acid [periplasm]

1021. Glucuronate transport in via proton symport N-(2-Methyl-3-Chlorophenyl)-Anthranilic Acid, periplasmatic
   H+ [periplasm] + N-(2-Methyl-3-Chlorophenyl)-Anthranilic Acid [periplasm] → H+ [cytosol] + N-(2-Methyl-3-Chlorophenyl)-Anthranilic Acid [cytosol]

1022. Taurine diffusion extracellular to periplasm
   Taurine [extracellular space] ⇌ Taurine [periplasm]

1023. taurine transport via ABC system, periplasmatic, EC 3.6.3.36
   ATP [cytosol] + H2O [cytosol] + Taurine [periplasm] → ADP [cytosol] + H+ [cytosol] + phosphate [cytosol] + Taurine [cytosol]

1024. Taurocholate diffusion extracellular to periplasm
   taurocholate [extracellular space] ⇌ taurocholate [periplasm]

1025. taurochenodeoxycholate diffusion extracellular to periplasm
   taurochenodeoxycholate [extracellular space] ⇌ taurochenodeoxycholate [periplasm]

1026. Taurodeoxycholic acid diffusion extracellular to periplasm
   Taurodeoxycholic acid [extracellular space] ⇌ Taurodeoxycholic acid [periplasm]

1027. Troglitazone Glucuronide diffusion extracellular to periplasm
   Troglitazone Glucuronide [extracellular space] ⇌ Troglitazone Glucuronide [periplasm]

1028. Glucuronate transport in via proton symport Troglitazone Glucuronide, periplasmatic
   H+ [periplasm] + Troglitazone Glucuronide [periplasm] → H+ [cytosol] + Troglitazone Glucuronide [cytosol]

1029. beta-glucuronidase reaction product export Troglitazone, periplasmatic
   Troglitazone [cytosol] → Troglitazone [periplasm]

1030. Troglitazone diffusion extracellular to periplasm
   Troglitazone [extracellular space] ⇌ Troglitazone [periplasm]

1031. Tetrahydrofolate secretion, periplasmatic
   5,6,7,8-Tetrahydrofolate [cytosol] → 5,6,7,8-Tetrahydrofolate [periplasm]

1032. 5,6,7,8-Tetrahydrofolate diffusion extracellular to periplasm
   5,6,7,8-Tetrahydrofolate [extracellular space] ⇌ 5,6,7,8-Tetrahydrofolate [periplasm]

1033. Thiamin diffusion extracellular to periplasm
   Thiamin [extracellular space] ⇌ Thiamin [periplasm]

1034. thiamine transport via ABC system, periplasmatic
   ATP [cytosol] + H2O [cytosol] + Thiamin [periplasm] → ADP [cytosol] + H+ [cytosol] + phosphate [cytosol] + Thiamin [cytosol]

1035. Thiamine Transport in via Proton Antiport, periplasmatic
   H+ [cytosol] + Thiamin [periplasm] ⇌ H+ [periplasm] + Thiamin [cytosol]

1036. L-threonine diffusion extracellular to periplasm
   L-threonine [extracellular space] ⇌ L-threonine [periplasm]

1037. L-threonine reversible transport via proton symport, periplasmatic
   H+ [periplasm] + L-threonine [periplasm] ⇌ H+ [cytosol] + L-threonine [cytosol]

1038. beta-glucuronidase reaction product export thiomethyl-sulphoxide-conjugate-acetaminophen, periplasmatic
   thiomethyl-sulphoxide-conjugate-acetaminophen [cytosol] → thiomethyl-sulphoxide-conjugate-acetaminophen [periplasm]

1039. thiomethyl-sulphoxide-conjugate-acetaminophen diffusion extracellular to periplasm
   thiomethyl-sulphoxide-conjugate-acetaminophen [extracellular space] ⇌ thiomethyl-sulphoxide-conjugate-acetaminophen [periplasm]

1040. Thymidine diffusion extracellular to periplasm
   Thymidine [extracellular space] ⇌ Thymidine [periplasm]

1041. Thymidine Transport in via Proton Symport Reversible, periplasmatic
   H+ [periplasm] + Thymidine [periplasm] ⇌ H+ [cytosol] + Thymidine [cytosol]

1042. beta-glucuronidase reaction product export Tolfenamic Acid 1A, periplasmatic
   Tolfenamic Acid 1A [cytosol] → Tolfenamic Acid 1A [periplasm]

1043. Tolfenamic Acid 1A diffusion extracellular to periplasm
   Tolfenamic Acid 1A [extracellular space] ⇌ Tolfenamic Acid 1A [periplasm]

1044. beta-glucuronidase reaction product export Tolfenamic Acid 1B, periplasmatic
   Tolfenamic Acid 1B [cytosol] → Tolfenamic Acid 1B [periplasm]

1045. Tolfenamic Acid 1B diffusion extracellular to periplasm
   Tolfenamic Acid 1B [extracellular space] ⇌ Tolfenamic Acid 1B [periplasm]

1046. beta-glucuronidase reaction product export Tolfenamic Acid 1X, periplasmatic
   Tolfenamic Acid 1X [cytosol] → Tolfenamic Acid 1X [periplasm]

1047. Tolfenamic Acid 1X diffusion extracellular to periplasm
   Tolfenamic Acid 1X [extracellular space] ⇌ Tolfenamic Acid 1X [periplasm]

1048. beta-glucuronidase reaction product export Tolfenamic Acid 2A, periplasmatic
   Tolfenamic Acid 2A [cytosol] → Tolfenamic Acid 2A [periplasm]

1049. Tolfenamic Acid 2A diffusion extracellular to periplasm
   Tolfenamic Acid 2A [extracellular space] ⇌ Tolfenamic Acid 2A [periplasm]

1050. beta-glucuronidase reaction product export Tolfenamic Acid 2, periplasmatic
   Tolfenamic Acid 2 [cytosol] → Tolfenamic Acid 2 [periplasm]

1051. Tolfenamic Acid 2 diffusion extracellular to periplasm
   Tolfenamic Acid 2 [extracellular space] ⇌ Tolfenamic Acid 2 [periplasm]

1052. beta-glucuronidase reaction product export Tolfenamic Acid 3, periplasmatic
   Tolfenamic Acid 3 [cytosol] → Tolfenamic Acid 3 [periplasm]

1053. Tolfenamic Acid 3 diffusion extracellular to periplasm
   Tolfenamic Acid 3 [extracellular space] ⇌ Tolfenamic Acid 3 [periplasm]

1054. beta-glucuronidase reaction product export Tolfenamic Acid 4, periplasmatic
   Tolfenamic Acid 4 [cytosol] → Tolfenamic Acid 4 [periplasm]

1055. Tolfenamic Acid 4 diffusion extracellular to periplasm
   Tolfenamic Acid 4 [extracellular space] ⇌ Tolfenamic Acid 4 [periplasm]

1056. N-(2-Hydroxymethyl-3-Chlorophenyl)-Anthranilic Acid  diffusion extracellular to periplasm
   N-(2-Hydroxymethyl-3-Chlorophenyl)-Anthranilic Acid [extracellular space] ⇌ N-(2-Hydroxymethyl-3-Chlorophenyl)-Anthranilic Acid [periplasm]

1057. Glucuronate transport in via proton symport N-(2-Hydroxymethyl-3-Chlorophenyl)-Anthranilic Acid, periplasmatic
   H+ [periplasm] + N-(2-Hydroxymethyl-3-Chlorophenyl)-Anthranilic Acid [periplasm] → H+ [cytosol] + N-(2-Hydroxymethyl-3-Chlorophenyl)-Anthranilic Acid [cytosol]

1058. N-(2-Hydroxymethyl-3-Chloro-4-Hydroxyphenyl)-Anthranilic Acid  diffusion extracellular to periplasm
   N-(2-Hydroxymethyl-3-Chloro-4-Hydroxyphenyl)-Anthranilic Acid [extracellular space] ⇌ N-(2-Hydroxymethyl-3-Chloro-4-Hydroxyphenyl)-Anthranilic Acid [periplasm]

1059. Glucuronate transport in via proton symport N-(2-Hydroxymethyl-3-Chloro-4-Hydroxyphenyl)-Anthranilic Acid, periplasmatic
   H+ [periplasm] + N-(2-Hydroxymethyl-3-Chloro-4-Hydroxyphenyl)-Anthranilic Acid [periplasm] → H+ [cytosol] + N-(2-Hydroxymethyl-3-Chloro-4-Hydroxyphenyl)-Anthranilic Acid [cytosol]

1060. N-(2-Formyl-3-Chlorophenyl) Anthranilic Acid  diffusion extracellular to periplasm
   N-(2-Formyl-3-Chlorophenyl) Anthranilic Acid [extracellular space] ⇌ N-(2-Formyl-3-Chlorophenyl) Anthranilic Acid [periplasm]

1061. Glucuronate transport in via proton symport N-(2-Formyl-3-Chlorophenyl) Anthranilic Acid, periplasmatic
   H+ [periplasm] + N-(2-Formyl-3-Chlorophenyl) Anthranilic Acid [periplasm] → H+ [cytosol] + N-(2-Formyl-3-Chlorophenyl) Anthranilic Acid [cytosol]

1062. Tolfenamic Acid M4A diffusion extracellular to periplasm
   Tolfenamic Acid M4A [extracellular space] ⇌ Tolfenamic Acid M4A [periplasm]

1063. Glucuronate transport in via proton symport Tolfenamic Acid M4A, periplasmatic
   H+ [periplasm] + Tolfenamic Acid M4A [periplasm] → H+ [cytosol] + Tolfenamic Acid M4A [cytosol]

1064. N-(2-Methyl-3- Chloro-4-Hydroxyphenyl)-Anthranilic Acid  diffusion extracellular to periplasm
   N-(2-Methyl-3- Chloro-4-Hydroxyphenyl)-Anthranilic Acid [extracellular space] ⇌ N-(2-Methyl-3- Chloro-4-Hydroxyphenyl)-Anthranilic Acid [periplasm]

1065. Glucuronate transport in via proton symport N-(2-Methyl-3- Chloro-4-Hydroxyphenyl)-Anthranilic Acid, periplasmatic
   H+ [periplasm] + N-(2-Methyl-3- Chloro-4-Hydroxyphenyl)-Anthranilic Acid [periplasm] → H+ [cytosol] + N-(2-Methyl-3- Chloro-4-Hydroxyphenyl)-Anthranilic Acid [cytosol]

1066. Tolfenamic Acid M5A diffusion extracellular to periplasm
   Tolfenamic Acid M5A [extracellular space] ⇌ Tolfenamic Acid M5A [periplasm]

1067. Glucuronate transport in via proton symport Tolfenamic Acid M5A, periplasmatic
   H+ [periplasm] + Tolfenamic Acid M5A [periplasm] → H+ [cytosol] + Tolfenamic Acid M5A [cytosol]

1068. Tolfenamic Acid M5B diffusion extracellular to periplasm
   Tolfenamic Acid M5B [extracellular space] ⇌ Tolfenamic Acid M5B [periplasm]

1069. Glucuronate transport in via proton symport Tolfenamic Acid M5B, periplasmatic
   H+ [periplasm] + Tolfenamic Acid M5B [periplasm] → H+ [cytosol] + Tolfenamic Acid M5B [cytosol]

1070. N-(2-Methyl-3-Chloro-5-Hydroxyphenyl)-Anthranilic Acid  diffusion extracellular to periplasm
   N-(2-Methyl-3-Chloro-5-Hydroxyphenyl)-Anthranilic Acid [extracellular space] ⇌ N-(2-Methyl-3-Chloro-5-Hydroxyphenyl)-Anthranilic Acid [periplasm]

1071. Glucuronate transport in via proton symport N-(2-Methyl-3-Chloro-5-Hydroxyphenyl)-Anthranilic Acid, periplasmatic
   H+ [periplasm] + N-(2-Methyl-3-Chloro-5-Hydroxyphenyl)-Anthranilic Acid [periplasm] → H+ [cytosol] + N-(2-Methyl-3-Chloro-5-Hydroxyphenyl)-Anthranilic Acid [cytosol]

1072. beta-glucuronidase reaction product export N-(2-Methyl-3-Chloro-5-Hydroxyphenyl)-Anthranilic Acid, periplasmatic
   N-(2-Methyl-3-Chloro-5-Hydroxyphenyl)-Anthranilic Acid [cytosol] → N-(2-Methyl-3-Chloro-5-Hydroxyphenyl)-Anthranilic Acid [periplasm]

1073. N-(2-Carboxy-3-Chlorophenyl)-Anthranilic Acid  diffusion extracellular to periplasm
   N-(2-Carboxy-3-Chlorophenyl)-Anthranilic Acid [extracellular space] ⇌ N-(2-Carboxy-3-Chlorophenyl)-Anthranilic Acid [periplasm]

1074. Glucuronate transport in via proton symport N-(2-Carboxy-3-Chlorophenyl)-Anthranilic Acid, periplasmatic
   H+ [periplasm] + N-(2-Carboxy-3-Chlorophenyl)-Anthranilic Acid [periplasm] → H+ [cytosol] + N-(2-Carboxy-3-Chlorophenyl)-Anthranilic Acid [cytosol]

1075. N-(2-Methyl-3-Chloro-4-Metoxyphenyl)-Anthranilic Acid  diffusion extracellular to periplasm
   N-(2-Methyl-3-Chloro-4-Metoxyphenyl)-Anthranilic Acid [extracellular space] ⇌ N-(2-Methyl-3-Chloro-4-Metoxyphenyl)-Anthranilic Acid [periplasm]

1076. Glucuronate transport in via proton symport N-(2-Methyl-3-Chloro-4-Metoxyphenyl)-Anthranilic Acid, periplasmatic
   H+ [periplasm] + N-(2-Methyl-3-Chloro-4-Metoxyphenyl)-Anthranilic Acid [periplasm] → H+ [cytosol] + N-(2-Methyl-3-Chloro-4-Metoxyphenyl)-Anthranilic Acid [cytosol]

1077. beta-glucuronidase reaction product export Tolfenamic Acid, periplasmatic
   Tolfenamic Acid [cytosol] → Tolfenamic Acid [periplasm]

1078. Tolfenamic Acid diffusion extracellular to periplasm
   Tolfenamic Acid [extracellular space] ⇌ Tolfenamic Acid [periplasm]

1079. Telmisartan Glucuronide diffusion extracellular to periplasm
   Telmisartan Glucuronide [extracellular space] ⇌ Telmisartan Glucuronide [periplasm]

1080. Glucuronate transport in via proton symport Telmisartan Glucuronide, periplasmatic
   H+ [periplasm] + Telmisartan Glucuronide [periplasm] → H+ [cytosol] + Telmisartan Glucuronide [cytosol]

1081. beta-glucuronidase reaction product export Telmisartan, periplasmatic
   Telmisartan [cytosol] → Telmisartan [periplasm]

1082. Telmisartan diffusion extracellular to periplasm
   Telmisartan [extracellular space] ⇌ Telmisartan [periplasm]

1083. beta-glucuronidase reaction product export thiomethyl-conjugate-acetaminophen, periplasmatic
   thiomethyl-conjugate-acetaminophen [cytosol] → thiomethyl-conjugate-acetaminophen [periplasm]

1084. thiomethyl-conjugate-acetaminophen diffusion extracellular to periplasm
   thiomethyl-conjugate-acetaminophen [extracellular space] ⇌ thiomethyl-conjugate-acetaminophen [periplasm]

1085. Trimethylamine N-oxide diffusion extracellular to periplasm
   Trimethylamine N-oxide [extracellular space] ⇌ Trimethylamine N-oxide [periplasm]

1086. trimethylamine diffusion extracellular to periplasm
   trimethylamine [extracellular space] ⇌ trimethylamine [periplasm]

1087. Tolcapone N-Acetyl Amino Glucuronide diffusion extracellular to periplasm
   Tolcapone N-Acetyl Amino Glucuronide [extracellular space] ⇌ Tolcapone N-Acetyl Amino Glucuronide [periplasm]

1088. Glucuronate transport in via proton symport Tolcapone N-Acetyl Amino Glucuronide, periplasmatic
   H+ [periplasm] + Tolcapone N-Acetyl Amino Glucuronide [periplasm] → H+ [cytosol] + Tolcapone N-Acetyl Amino Glucuronide [cytosol]

1089. beta-glucuronidase reaction product export Tolcapone N-Acetyl Amino Metabolite, periplasmatic
   Tolcapone N-Acetyl Amino Metabolite [cytosol] → Tolcapone N-Acetyl Amino Metabolite [periplasm]

1090. Tolcapone N-Acetyl Amino Metabolite diffusion extracellular to periplasm
   Tolcapone N-Acetyl Amino Metabolite [extracellular space] ⇌ Tolcapone N-Acetyl Amino Metabolite [periplasm]

1091. Tolcapone Amine Glucuronide diffusion extracellular to periplasm
   Tolcapone Amine Glucuronide [extracellular space] ⇌ Tolcapone Amine Glucuronide [periplasm]

1092. Glucuronate transport in via proton symport Tolcapone Amine Glucuronide, periplasmatic
   H+ [periplasm] + Tolcapone Amine Glucuronide [periplasm] → H+ [cytosol] + Tolcapone Amine Glucuronide [cytosol]

1093. beta-glucuronidase reaction product export Tolcapone Amine Derivative, periplasmatic
   Tolcapone Amine Derivative [cytosol] → Tolcapone Amine Derivative [periplasm]

1094. Tolcapone Amine Derivative diffusion extracellular to periplasm
   Tolcapone Amine Derivative [extracellular space] ⇌ Tolcapone Amine Derivative [periplasm]

1095. Tolcapone 3-Beta-D-Glucuronide diffusion extracellular to periplasm
   Tolcapone 3-Beta-D-Glucuronide [extracellular space] ⇌ Tolcapone 3-Beta-D-Glucuronide [periplasm]

1096. Glucuronate transport in via proton symport Tolcapone 3-Beta-D-Glucuronide, periplasmatic
   H+ [periplasm] + Tolcapone 3-Beta-D-Glucuronide [periplasm] → H+ [cytosol] + Tolcapone 3-Beta-D-Glucuronide [cytosol]

1097. beta-glucuronidase reaction product export Tolcapone?Ñ?è, periplasmatic
   Tolcapone [cytosol] → Tolcapone [periplasm]

1098. Tolcapone?Ñ?è diffusion extracellular to periplasm
   Tolcapone [extracellular space] ⇌ Tolcapone [periplasm]

1099. beta-glucuronidase reaction product export Tempol Hydroxylamine, periplasmatic
   Tempol Hydroxylamine [cytosol] → Tempol Hydroxylamine [periplasm]

1100. Tempol Hydroxylamine diffusion extracellular to periplasm
   Tempol Hydroxylamine [extracellular space] ⇌ Tempol Hydroxylamine [periplasm]

1101. Tempol 1-O-Glucuronide And 4-O-Glucoside diffusion extracellular to periplasm
   Tempol 1-O-Glucuronide And 4-O-Glucoside [extracellular space] ⇌ Tempol 1-O-Glucuronide And 4-O-Glucoside [periplasm]

1102. Glucuronate transport in via proton symport Tempol 1-O-Glucuronide And 4-O-Glucoside, periplasmatic
   H+ [periplasm] + Tempol 1-O-Glucuronide And 4-O-Glucoside [periplasm] → H+ [cytosol] + Tempol 1-O-Glucuronide And 4-O-Glucoside [cytosol]

1103. Tempol 4-O-Glucuronide diffusion extracellular to periplasm
   Tempol 4-O-Glucuronide [extracellular space] ⇌ Tempol 4-O-Glucuronide [periplasm]

1104. Glucuronate transport in via proton symport Tempol 4-O-Glucuronide, periplasmatic
   H+ [periplasm] + Tempol 4-O-Glucuronide [periplasm] → H+ [cytosol] + Tempol 4-O-Glucuronide [cytosol]

1105. beta-glucuronidase reaction product export Tempol 4-O-Glucoside, periplasmatic
   Tempol 4-O-Glucoside [cytosol] → Tempol 4-O-Glucoside [periplasm]

1106. Tempol 4-O-Glucoside diffusion extracellular to periplasm
   Tempol 4-O-Glucoside [extracellular space] ⇌ Tempol 4-O-Glucoside [periplasm]

1107. Trehalose diffusion extracellular to periplasm
   Trehalose [extracellular space] ⇌ Trehalose [periplasm]

1108. trehalose transport via PEP:Pyr PTS, periplasmatic, EC 2.7.1.69
   Phosphoenolpyruvate [cytosol] + Trehalose [periplasm] → Pyruvate [cytosol] + alpha,alpha-Trehalose 6-phosphate [cytosol]

1109. L-tryptophan diffusion extracellular to periplasm
   L-tryptophan [extracellular space] ⇌ L-tryptophan [periplasm]

1110. L-tryptophan reversible transport via proton symport, periplasmatic
   H+ [periplasm] + L-tryptophan [periplasm] ⇌ H+ [cytosol] + L-tryptophan [cytosol]

1111. thiomethyl-sulphoxide-acetaminophen-glucuronide diffusion extracellular to periplasm
   thiomethyl-sulphoxide-acetaminophen-glucuronide [extracellular space] ⇌ thiomethyl-sulphoxide-acetaminophen-glucuronide [periplasm]

1112. Glucuronate transport in via proton symport thiomethyl-sulphoxide-acetaminophen-glucuronide, periplasmatic
   H+ [periplasm] + thiomethyl-sulphoxide-acetaminophen-glucuronide [periplasm] → H+ [cytosol] + thiomethyl-sulphoxide-acetaminophen-glucuronide [cytosol]

1113. thiosulfate(2-) diffusion extracellular to periplasm
   thiosulfate(2-) [extracellular space] ⇌ thiosulfate(2-) [periplasm]

1114. thiosulfate transport via ABC system, periplasmatic, EC 3.6.3.25
   ATP [cytosol] + H2O [cytosol] + thiosulfate(2-) [periplasm] → ADP [cytosol] + H+ [cytosol] + phosphate [cytosol] + thiosulfate(2-) [cytosol]

1115. tetradecanoate (n-C14:0) diffusion extracellular to periplasm
   tetradecanoate (n-C14:0) [extracellular space] ⇌ tetradecanoate (n-C14:0) [periplasm]

1116. Tetradecanoate transport via proton symport, periplasmatic
   H+ [periplasm] + tetradecanoate (n-C14:0) [periplasm] → H+ [cytosol] + tetradecanoate (n-C14:0) [cytosol]

1117. L-tyrosine diffusion extracellular to periplasm
   L-tyrosine [extracellular space] ⇌ L-tyrosine [periplasm]

1118. L-tyrosine reversible transport via proton symport, periplasmatic
   H+ [periplasm] + L-tyrosine [periplasm] ⇌ H+ [cytosol] + L-tyrosine [cytosol]

1119. uracil diffusion extracellular to periplasm
   uracil [extracellular space] ⇌ uracil [periplasm]

1120. uracil transport in via proton symport, periplasmatic
   H+ [periplasm] + uracil [periplasm] → H+ [cytosol] + uracil [cytosol]

1121. Uridine diffusion extracellular to periplasm
   Uridine [extracellular space] ⇌ Uridine [periplasm]

1122. Uridine Transport in via Proton Symport Reversible, periplasmatic
   H+ [periplasm] + Uridine [periplasm] ⇌ H+ [cytosol] + Uridine [cytosol]

1123. L-valine diffusion extracellular to periplasm
   L-valine [extracellular space] ⇌ L-valine [periplasm]

1124. L-valine transport via ABC system, periplasmatic
   ATP [cytosol] + H2O [cytosol] + L-valine [periplasm] → ADP [cytosol] + H+ [cytosol] + phosphate [cytosol] + L-valine [cytosol]

1125. L-valine reversible transport via proton symport, periplasmatic
   H+ [periplasm] + L-valine [periplasm] ⇌ H+ [cytosol] + L-valine [cytosol]

1126. Xanthine diffusion extracellular to periplasm
   Xanthine [extracellular space] ⇌ Xanthine [periplasm]

1127. xanthine transport in via proton symport, periplasmatic
   H+ [periplasm] + Xanthine [periplasm] → H+ [cytosol] + Xanthine [cytosol]

1128. xanthosine diffusion extracellular to periplasm
   xanthosine [extracellular space] ⇌ xanthosine [periplasm]

1129. Xanthosine transport via proton symport (periplasm), periplasmatic
   H+ [periplasm] + xanthosine [periplasm] ⇌ H+ [cytosol] + xanthosine [cytosol]

1130. aldehydo-D-xylose diffusion extracellular to periplasm
   aldehydo-D-xylose [extracellular space] ⇌ aldehydo-D-xylose [periplasm]

1131. D-xylose transport via ABC system, periplasmatic
   ATP [cytosol] + H2O [cytosol] + aldehydo-D-xylose [periplasm] → ADP [cytosol] + H+ [cytosol] + phosphate [cytosol] + aldehydo-D-xylose [cytosol]

1132. D-Xylose Reversible Transport, periplasmatic
   aldehydo-D-xylose [periplasm] ⇌ aldehydo-D-xylose [cytosol]

1133. Zinc diffusion extracellular to periplasm
   Zinc [extracellular space] ⇌ Zinc [periplasm]

1134. zinc transport via ABC system, periplasmatic, EC 3.6.3.5
   ATP [cytosol] + H2O [cytosol] + Zinc [periplasm] → ADP [cytosol] + H+ [cytosol] + phosphate [cytosol] + Zinc [cytosol]